Lactobacillus gasseri strain 494_LGAS (Tjmoutinho/Lactobacillus): D-Glutamine and D-glutamate metabolism
Organism: Lactobacillus gasseri
3 reactions and 2 genes.
The model file names no subsystems; reactions are grouped by the subsystem or pathway that their identifiers have in BiGG, VMH, KEGG or MetaCyc, so a group may be only a fragment of its pathway.

1. glutamate racemase, EC 5.1.1.3
   L-Glutamate ⇌ D-Glutamate  (cytosol)
   Genes: 1596__SBML_DOT!SBML_DOT__peg_._2242

2. UDP-N-acetylmuramoyl-L-alanine:D-glutamate ligase(ADP-forming), EC 6.3.2.9
   ATP + D-Glutamate + UDP-N-acetylmuramoyl-L-alanine → ADP + Phosphate + H+ + UDP-N-acetylmuramoyl-L-alanyl-D-glutamate  (cytosol)
   Genes: 1596__SBML_DOT!SBML_DOT__peg_._2413

3. UDP-N-acetylmuramate:L-alanine ligase (ADP-forming), EC 6.3.2.8
   ATP + L-Alanine + UDP-MurNAc → ADP + Phosphate + H+ + UDP-N-acetylmuramoyl-L-alanine  (cytosol)